Xylella fastidiosa 9a5c SEED model (ModelSEED/ProjectNotebooks): MLST
Organism: Xylella fastidiosa 9a5c
3 reactions and 2 genes.

reaction | equation | compartment | EC | gene rule | PMID
rxn01509: ATP:(d)GMP phosphotransferase | ATP + dGMP <-> ADP + dGDP | cytosol | 2.7.4.8 | peg.1499 | -
rxn00239: ATP:(d)GMP phosphotransferase | ATP + GMP <-> ADP + GDP | cytosol | 2.7.4.8 | peg.1499 | -
rxn00747: D-Glyceraldehyde-3-phosphate ketol-isomerase | Glyceraldehyde3-phosphate <-> Glycerone-phosphate | cytosol | 5.3.1.1 | peg.301 | -

Genes: peg.1499, peg.301